Carbon metabolism - Acinetobacter sp. LoGeW2-3
KEGG pathway acig01200
Organism: Acinetobacter sp. LoGeW2-3 (Prokaryotes > Bacteria > other Gammaproteobacteria > Acinetobacter)
Derived from the reference map by orthology, which does not show that the pathway is active here.
Only part of this genome's gene assignments is listed here.
Class: Pathway map

Methylcitrate cycle (module M00982, complete in this genome)
1. Oxaloacetate + Propanoyl-CoA <=> 2-Methylcitrate. 2-Methylcitrate + CoA <=> Propanoyl-CoA + Oxaloacetate + H2O (R00931, EC 2.3.3.5). Catalysed by 2-methylcitrate synthase: BS636_13765.
2. 2-Methylcitrate => 2-Methyl-trans-aconitate. 2-Methylcitrate <=> 2-Methyl-trans-aconitate + H2O (R11263, EC 4.2.1.117). Catalysed by 2-methylcitrate dehydratase (2-methyl-trans-aconitate forming): acnD (BS636_08340).
3. 2-Methyl-trans-aconitate <=> (Z)-But-2-ene-1,2,3-tricarboxylate (R11264, EC 5.3.3.-). Catalysed by 2-methylaconitate isomerase: prpF (BS636_01070).
4. (Z)-But-2-ene-1,2,3-tricarboxylate <=> (2S,3R)-3-Hydroxybutane-1,2,3-tricarboxylate. Reaction R04425.
5. (2S,3R)-3-Hydroxybutane-1,2,3-tricarboxylate <=> Succinate. (2S,3R)-3-Hydroxybutane-1,2,3-tricarboxylate <=> Pyruvate + Succinate (R00409, EC 4.1.3.30). Catalysed by isocitrate/methylisocitrate lyase: BS636_09395.
6. Succinate <=> Fumarate. Quinone + Succinate <=> Hydroquinone + Fumarate (R02164, EC 1.3.5.1). Catalysed by succinate dehydrogenase iron-sulfur subunit: sdhB (BS636_00775); succinate dehydrogenase cytochrome b subunit: sdhC (BS636_00790); succinate dehydrogenase membrane anchor subunit: sdhD (BS636_00785).
7. Fumarate <=> (S)-Malate. (S)-Malate <=> Fumarate + H2O (R01082, EC 4.2.1.2). Catalysed by fumarate hydratase, class I: BS636_03175; fumarate hydratase, class II: fumC (BS636_13330).
8. (S)-Malate <=> Oxaloacetate. (S)-Malate + NAD+ <=> Oxaloacetate + NADH + H+ (R00342, EC 1.1.1.37). Catalysed by malate dehydrogenase: BS636_07740.

Glyoxylate cycle (module M00012, complete in this genome)
1. Acetyl-CoA + Oxaloacetate <=> Citrate. Citrate + CoA <=> Acetyl-CoA + H2O + Oxaloacetate (R00351, EC 2.3.3.1, 2.3.3.5). Catalysed by citrate synthase: gltA (BS636_00795); 2-methylcitrate synthase: BS636_13765.
2. Citrate => cis-Aconitate. Reaction R01325.
3. cis-Aconitate => Isocitrate. Reaction R01900.
4. Isocitrate => Glyoxylate. Isocitrate <=> Succinate + Glyoxylate (R00479, EC 4.1.3.1). Catalysed by isocitrate/methylisocitrate lyase: BS636_09395.
5. Acetyl-CoA + Glyoxylate <=> (S)-Malate. (S)-Malate + CoA <=> Acetyl-CoA + H2O + Glyoxylate (R00472, EC 2.3.3.9). Catalysed by malate synthase: BS636_11560.
6. (S)-Malate <=> Oxaloacetate. Reaction R00342 (BS636_07740), as in step 8 of module M00982.

Pentose phosphate pathway, non-oxidative phase, fructose-6P => ribose-5P (module M00007, complete in this genome)
1. D-Fructose 6-phosphate + D-Glyceraldehyde 3-phosphate <=> D-Erythrose 4-phosphate + D-Xylulose 5-phosphate (R01067, EC 2.2.1.1). Catalysed by transketolase: tkt (BS636_14490).
2. D-Erythrose 4-phosphate + D-Fructose 6-phosphate <=> Sedoheptulose 7-phosphate + D-Glyceraldehyde 3-phosphate. Sedoheptulose 7-phosphate + D-Glyceraldehyde 3-phosphate <=> D-Erythrose 4-phosphate + D-Fructose 6-phosphate (R08575, EC 2.2.1.2). Catalysed by transaldolase: tal (BS636_11640).
3. Sedoheptulose 7-phosphate + D-Glyceraldehyde 3-phosphate <=> D-Ribose 5-phosphate + D-Xylulose 5-phosphate (R01641, EC 2.2.1.1). Catalysed by transketolase: tkt.
4. D-Xylulose 5-phosphate <=> D-Ribulose 5-phosphate. Reaction R01529.
5. D-Ribulose 5-phosphate <=> D-Ribose 5-phosphate. D-Ribose 5-phosphate <=> D-Ribulose 5-phosphate (R01056, EC 5.3.1.6). Catalysed by ribose 5-phosphate isomerase A: BS636_13835.

Serine biosynthesis, glycerate-3P => serine (module M00020, complete in this genome)
1. 3-Phospho-D-glycerate => 3-Phosphonooxypyruvate. 3-Phospho-D-glycerate + NAD+ <=> 3-Phosphonooxypyruvate + NADH + H+ (R01513, EC 1.1.1.95). Catalysed by D-3-phosphoglycerate dehydrogenase / 2-oxoglutarate reductase: BS636_07125.
2. 3-Phosphonooxypyruvate => O-Phospho-L-serine. O-Phospho-L-serine + 2-Oxoglutarate <=> 3-Phosphonooxypyruvate + L-Glutamate (R04173, EC 2.6.1.52). Catalysed by phosphoserine aminotransferase: BS636_09645.
3. O-Phospho-L-serine => L-Serine. O-Phospho-L-serine + H2O <=> L-Serine + Orthophosphate (R00582, EC 3.1.3.3). Catalysed by phosphoserine phosphatase: serB (BS636_04925).

Further reactions
- Acetyl-CoA => Malonyl-CoA. ATP + Acetyl-CoA + HCO3- <=> ADP + Orthophosphate + Malonyl-CoA (R00742, EC 6.4.1.2). Catalysed by acetyl-CoA carboxylase, biotin carboxylase subunit: accC (BS636_13380); acetyl-CoA carboxylase biotin carboxyl carrier protein: accB (BS636_13375).
- 3-Hydroxypropionyl-CoA => Propenoyl-CoA. 3-Hydroxypropionyl-CoA <=> Propenoyl-CoA + H2O (R03045, EC 4.2.1.17). Catalysed by 3-hydroxyacyl-CoA dehydrogenase / enoyl-CoA hydratase / 3-hydroxybutyryl-CoA epimerase: BS636_08215; 3-hydroxyacyl-CoA dehydrogenase / enoyl-CoA hydratase / 3-hydroxybutyryl-CoA epimerase / enoyl-CoA isomerase: BS636_04225.
- Crotonoyl-CoA <=> (S)-3-Hydroxybutanoyl-CoA. (S)-3-Hydroxybutanoyl-CoA <=> Crotonoyl-CoA + H2O (R03026, EC 4.2.1.17). Catalysed by 3-hydroxyacyl-CoA dehydrogenase / enoyl-CoA hydratase / 3-hydroxybutyryl-CoA epimerase: BS636_08215; 3-hydroxyacyl-CoA dehydrogenase / enoyl-CoA hydratase / 3-hydroxybutyryl-CoA epimerase / enoyl-CoA isomerase: BS636_04225.
- (S)-3-Hydroxybutanoyl-CoA <=> Acetoacetyl-CoA. (S)-3-Hydroxybutanoyl-CoA + NAD+ <=> Acetoacetyl-CoA + NADH + H+ (R01975, EC 1.1.1.35). Catalysed by 3-hydroxyacyl-CoA dehydrogenase / enoyl-CoA hydratase / 3-hydroxybutyryl-CoA epimerase: BS636_08215; 3-hydroxyacyl-CoA dehydrogenase / enoyl-CoA hydratase / 3-hydroxybutyryl-CoA epimerase / enoyl-CoA isomerase: BS636_04225.
- 3-Phospho-D-glycerate <=> 3-Phospho-D-glyceroyl phosphate. ATP + 3-Phospho-D-glycerate <=> ADP + 3-Phospho-D-glyceroyl phosphate (R01512, EC 2.7.2.3). Catalysed by phosphoglycerate kinase: pgk (BS636_14085).
- D-Glyceraldehyde 3-phosphate + Glycerone phosphate <=> D-Fructose 1,6-bisphosphate. D-Fructose 1,6-bisphosphate <=> Glycerone phosphate + D-Glyceraldehyde 3-phosphate (R01068, EC 4.1.2.13). Catalysed by fructose-bisphosphate aldolase, class II: BS636_14075.
- D-Erythrose 4-phosphate + Glycerone phosphate => Sedoheptulose 1,7-bisphosphate. Sedoheptulose 1,7-bisphosphate <=> Glycerone phosphate + D-Erythrose 4-phosphate (R01829, EC 4.1.2.13). Catalysed by fructose-bisphosphate aldolase, class II: BS636_14075.
- 2-Oxoglutarate <=> Isocitrate. Isocitrate + NADP+ <=> 2-Oxoglutarate + CO2 + NADPH + H+ (R00267, EC 1.1.1.42). Catalysed by isocitrate dehydrogenase: BS636_14955.
- Hydrogen peroxide => Oxygen. 2 Hydrogen peroxide <=> Oxygen + 2 H2O (R00009, EC 1.11.1.6). Catalysed by catalase: BS636_04905.
- Glycine => L-Serine. 5,10-Methylenetetrahydrofolate + Glycine + H2O <=> Tetrahydrofolate + L-Serine (R00945, EC 2.1.2.1). Catalysed by glycine hydroxymethyltransferase: glyA (BS636_10420).
- Glycine => Ammonia. Glycine + Tetrahydrofolate + NAD+ <=> 5,10-Methylenetetrahydrofolate + Ammonia + CO2 + NADH + H+ (R01221, EC 1.4.1.27). Catalysed by dihydrolipoyl dehydrogenase: lpdA (BS636_00760), BS636_02785; glycine cleavage system H protein: gcvH (BS636_12500).
- Acetate => Acetyl-CoA. ATP + Acetate + CoA <=> AMP + Diphosphate + Acetyl-CoA (R00235, EC 6.2.1.1). Catalysed by acetyl-CoA synthetase: acs (BS636_04525).
- (S)-Malate <=> Pyruvate + CO2. (S)-Malate + NADP+ <=> Pyruvate + CO2 + NADPH + H+ (R00216, EC 1.1.1.40). Catalysed by malate dehydrogenase (oxaloacetate-decarboxylating)(NADP+): BS636_09500.
- Dihydrolipoylprotein => Lipoylprotein. Dihydrolipoylprotein + NAD+ <=> Lipoylprotein + NADH + H+ (R03815, EC 1.8.1.4). Catalysed by dihydrolipoyl dehydrogenase: lpdA, BS636_02785.
- O-Acetyl-L-serine + Hydrogen sulfide => L-Cysteine. O-Acetyl-L-serine + Hydrogen sulfide <=> L-Cysteine + Acetate (R00897, EC 2.5.1.47). Catalysed by cysteine synthase: cysK (BS636_12560).
- Pyruvate => Acetyl-CoA. Pyruvate + CoA + NAD+ <=> Acetyl-CoA + CO2 + NADH + H+ (R00209, EC 1.2.1.104). Catalysed by pyruvate dehydrogenase E1 component: aceE (BS636_04625); dihydrolipoyl dehydrogenase: lpdA, BS636_02785.
- 2-Oxoglutarate => Succinyl-CoA. 2-Oxoglutarate + CoA + NAD+ <=> Succinyl-CoA + CO2 + NADH + H+ (R08549, EC 1.2.1.105). Catalysed by 2-oxoglutarate dehydrogenase E1 component: BS636_00770; dihydrolipoyl dehydrogenase: lpdA, BS636_02785; 2-oxoglutarate dehydrogenase E2 component (dihydrolipoamide succinyltransferase): BS636_00765.
- L-Serine => Ammonia + Pyruvate. L-Serine <=> Pyruvate + Ammonia (R00220, EC 4.3.1.19). Catalysed by threonine dehydratase: ilvA (BS636_13840).
- Formaldehyde => Formate. S-Formylglutathione + H2O <=> Formate + Glutathione (R00527, EC 3.1.2.12). Catalysed by S-formylglutathione hydrolase: fghA (BS636_02120).
- Formaldehyde => Formate. S-(Hydroxymethyl)glutathione + NAD+ <=> S-Formylglutathione + NADH + H+ (R06983, EC 1.1.1.284). Catalysed by S-(hydroxymethyl)glutathione dehydrogenase / alcohol dehydrogenase: BS636_12470.

Modules complete in this genome
- Serine biosynthesis, glycerate-3P => serine (M00020)
- Cysteine biosynthesis, serine => cysteine (M00021)
- Citrate cycle, first carbon oxidation, oxaloacetate => 2-oxoglutarate (M00010)
- Citrate cycle, second carbon oxidation, 2-oxoglutarate => oxaloacetate (M00011)
- Glyoxylate cycle (M00012)
- Pentose phosphate pathway, non-oxidative phase, fructose-6P => ribose-5P (M00007)
- Methylcitrate cycle (M00982)
